L-arginine biosynthesis III (via N-acetyl-L-citrulline) in Phaeodactylum tricornutum
Subsystem of 16bestgem Phaeodactylum tricornutum, a genome-scale metabolic model of Phaeodactylum tricornutum. It holds 7 reactions and 20 genes.

1. acetylornithine aminotransferase
   N-acetyl-L-ornithine + 2-oxoglutarate <-> L-glutamate + N-acetyl-L-glutamate 5-semialdehyde  (cytosol)
   Genes: (PHATRDRAFT_27726) or (PHATRDRAFT_50577) or (PHATRDRAFT_19427)

2. N-Acetyl-L-glutamate-5-semialdehyde:NADP+ 5-oxidoreductase
   N-acetyl-L-glutamate 5-semialdehyde + NADP+ + phosphate <-> H+ + N-acetylglutamyl-phosphate + NADPH  (cytosol)
   Genes: (PHATRDRAFT_16599) or (PHATR_36913) or (PHATRDRAFT_10757) or (PHATRDRAFT_19324)

3. ATP:N-acetyl-L-glutamate 5-phosphotransferase
   N-acetyl-L-glutamate + ATP <-> N-acetylglutamyl-phosphate + ADP  (cytosol)
   Genes: (PHATR_36913) or (PHATRDRAFT_16599) or (PHATRDRAFT_43249)

4. Acetyl-CoA:L-glutamate N-acetyltransferase
   L-glutamate + acetyl-CoA <-> N-acetyl-L-glutamate + coenzyme A + H+  (cytosol)
   Genes: (PHATRDRAFT_49374) or (PHATRDRAFT_12762) or (PHATRDRAFT_44492 and PHATRDRAFT_10902) or (PHATRDRAFT_10902) or (PHATR_36913)

5. L-Citrulline:L-aspartate ligase (AMP-forming)
   L-aspartate + L-citrulline + ATP -> H+ + L-arginino-succinate + diphosphate + AMP  (cytosol)
   Genes: PHATR_21116

6. N-(L-Argininosuccinate) arginie-lyase
   L-arginino-succinate <-> L-arginine + fumarate  (cytosol)
   Genes: (PHATRDRAFT_34526) or (PHATRDRAFT_15884)

7. Carbon-dioxide:L-glutamine amido-ligase (ADP-forming,
   2 ATP + L-glutamine + hydrogencarbonate + H2O -> L-glutamate + carbamoyl phosphate + 2 ADP + phosphate + 2 H+  (cytosol)
   Genes: (PHATRDRAFT_42625) or (PHATRDRAFT_39528) or (PHATRDRAFT_24195) or (PHATRDRAFT_45673) or (PHATRDRAFT_25183)